A KEGG organism pathway
Organism: Mycobacterium tuberculosis F11 (Prokaryotes > Bacteria > Actinomycetota > Mycobacterium) (part 2 of 3)
Projected from a reference pathway through KEGG orthologs, so not all of it need apply to this organism.

[Reaction sequence 19]
5) Indoleglycerol phosphate <=> L-Tryptophan. L-Serine + Indoleglycerol phosphate <=> L-Tryptophan + D-Glyceraldehyde 3-phosphate + H2O (R02722, EC 4.2.1.20). Catalysed by tryptophan synthase alpha chain: TBFG_11629; tryptophan synthase beta chain: TBFG_11628.

[Reaction sequence 20 (genes listed for only part of it)]
1) D-Glucose 1-phosphate <=> ADP-glucose. ATP + D-Glucose 1-phosphate <=> Diphosphate + ADP-glucose (R00948, EC 2.7.7.27). Catalysed by glucose-1-phosphate adenylyltransferase: TBFG_11237.
2) ADP-glucose <=> Amylose. Reaction R02421. No gene is listed for this step.
3) Amylose <=> Starch (R02110, EC 2.4.1.18). Catalysed by 1,4-alpha-glucan branching enzyme: TBFG_11358; 1,4-alpha-glucan branching enzyme: TBFG_13047.
4) Starch <=> Maltodextrin. Starch + n H2O <=> (n+1) Maltodextrin (R11261, EC 3.2.1.68). Catalysed by isoamylase: TBFG_11596.
5) Maltodextrin <=> 1-alpha-D-[(1->4)-alpha-D-Glucosyl](n-1)-alpha-D-glucopyranoside (R01824, EC 5.4.99.15). Catalysed by (1->4)-alpha-D-glucan 1-alpha-D-glucosylmutase: TBFG_11595.
6) 1-alpha-D-[(1->4)-alpha-D-Glucosyl](n-1)-alpha-D-glucopyranoside <=> alpha,alpha-Trehalose. 1-alpha-D-[(1->4)-alpha-D-Glucosyl](n-1)-alpha-D-glucopyranoside + H2O <=> alpha,alpha-Trehalose + Maltodextrin (R11256, EC 3.2.1.141). Catalysed by maltooligosyltrehalose trehalohydrolase: TBFG_11594.

[Reaction sequence 21]
1) Chorismate <=> Prephenate (R01715, EC 5.4.99.5). Catalysed by chorismate mutase: TBFG_10966, TBFG_11913.
2) Prephenate <=> Phenylpyruvate. Prephenate <=> Phenylpyruvate + H2O + CO2 (R01373, EC 4.2.1.51). Catalysed by prephenate dehydratase: TBFG_13872.
3) Phenylpyruvate <=> L-Phenylalanine. L-Phenylalanine + 2-Oxoglutarate <=> Phenylpyruvate + L-Glutamate (R00694, EC 2.6.1.9). Catalysed by histidinol-phosphate aminotransferase: TBFG_11616, TBFG_12260, TBFG_13806.

[Further reactions]
* Obtusifoliol <=> 4alpha-Methyl-5alpha-ergosta-8,14,24(28)-trien-3beta-ol. Obtusifoliol + 3 [Reduced NADPH---hemoprotein reductase] + 3 Oxygen <=> 4alpha-Methyl-5alpha-ergosta-8,14,24(28)-trien-3beta-ol + Formate + 3 [Oxidized NADPH---hemoprotein reductase] + 4 H2O (R05731, EC 1.14.14.154). Catalysed by sterol 14alpha-demethylase: TBFG_10779.
* Lanosterol <=> 4,4-Dimethyl-5alpha-cholesta-8,14,24-trien-3beta-ol. Lanosterol + 3 [Reduced NADPH---hemoprotein reductase] + 3 Oxygen <=> 4,4-Dimethyl-5alpha-cholesta-8,14,24-trien-3beta-ol + Formate + 3 [Oxidized NADPH---hemoprotein reductase] + 4 H2O (R05640, EC 1.14.14.154). Catalysed by sterol 14alpha-demethylase: TBFG_10779.
* 3-Oxo-OPC8-CoA <=> OPC6-CoA. OPC6-CoA + Acetyl-CoA <=> CoA + 3-Oxo-OPC8-CoA (R07891, EC 2.3.1.16). Catalysed by acetyl-CoA acyltransferase: TBFG_13579, TBFG_13589, TBFG_12803.
* 3-Oxo-OPC6-CoA <=> OPC4-CoA. OPC4-CoA + Acetyl-CoA <=> CoA + 3-Oxo-OPC6-CoA (R07895, EC 2.3.1.16). Catalysed by acetyl-CoA acyltransferase: TBFG_13579, TBFG_13589, TBFG_12803.
* 3-Oxo-OPC4-CoA <=> (+)-7-Isojasmonic acid CoA. (+)-7-Isojasmonic acid CoA + Acetyl-CoA <=> CoA + 3-Oxo-OPC4-CoA (R07899, EC 2.3.1.16). Catalysed by acetyl-CoA acyltransferase: TBFG_13579, TBFG_13589, TBFG_12803.
* Geranylgeranyl diphosphate <=> Prephytoene diphosphate. 2 Geranylgeranyl diphosphate <=> Diphosphate + Prephytoene diphosphate (R02065, EC 2.5.1.32). Catalysed by 15-cis-phytoene synthase: TBFG_13432.
* Prephytoene diphosphate <=> 15-cis-Phytoene. Prephytoene diphosphate <=> Diphosphate + 15-cis-Phytoene (R04218, EC 2.5.1.32). Catalysed by 15-cis-phytoene synthase: TBFG_13432.
* Acetyl-CoA <=> Acetoacetyl-CoA. 2 Acetyl-CoA <=> CoA + Acetoacetyl-CoA (R00238, EC 2.3.1.16, 2.3.1.9). Catalysed by acetyl-CoA C-acetyltransferase: TBFG_10246, TBFG_10876, TBFG_10932, TBFG_11092, TBFG_11355, TBFG_11895, TBFG_13556, TBFG_13579, TBFG_13589; acetyl-CoA acyltransferase: TBFG_13579, TBFG_13589, TBFG_12803.
* Glycolate + Oxygen <=> Glyoxylate + Hydrogen peroxide (R00475, EC 1.1.3.15). Catalysed by glycolate dehydrogenase FAD-linked subunit: TBFG_11283, TBFG_12303.
* Glycine <=> L-Serine. 5,10-Methylenetetrahydrofolate + Glycine + H2O <=> Tetrahydrofolate + L-Serine (R00945, EC 2.1.2.1). Catalysed by glycine hydroxymethyltransferase: TBFG_10070, TBFG_11114.
* Glycine <=> Ammonia. Glycine + Tetrahydrofolate + NAD+ <=> 5,10-Methylenetetrahydrofolate + Ammonia + CO2 + NADH + H+ (R01221, EC 1.4.1.27). Catalysed by glycine cleavage system P protein (glycine dehydrogenase): TBFG_11861; dihydrolipoyl dehydrogenase: TBFG_10469; glycine cleavage system T protein (aminomethyltransferase): TBFG_12239; glycine cleavage system H protein: TBFG_11856.
* Chorismate <=> 4-Hydroxybenzoate. 4-Hydroxybenzoate + Pyruvate <=> Chorismate (R01302, EC 4.1.3.40). Catalysed by chorismate lyase: TBFG_12963.
* 2-Methoxy-6-all-trans-polyprenyl-1,4-benzoquinol <=> 5-Methoxy-2-methyl-3-(all-trans-polyprenyl)benzene-1,4-diol. S-Adenosyl-L-methionine + 2-Methoxy-6-all-trans-polyprenyl-1,4-benzoquinol <=> S-Adenosyl-L-homocysteine + 5-Methoxy-2-methyl-3-(all-trans-polyprenyl)benzene-1,4-diol (R09737, EC 2.1.1.201). Catalysed by demethylmenaquinone methyltransferase / 2-methoxy-6-polyprenyl-1,4-benzoquinol methylase: TBFG_10568.
* D-Fructose 6-phosphate <=> D-Mannose 6-phosphate. D-Mannose 6-phosphate <=> D-Fructose 6-phosphate (R00772, EC 5.3.1.8). Catalysed by mannose-6-phosphate isomerase: TBFG_13284.
* D-Mannose 6-phosphate <=> D-Mannose 1-phosphate (R01818, EC 5.4.2.8). Catalysed by phosphomannomutase: TBFG_13286, TBFG_13337.
* D-Mannose 1-phosphate <=> GDP-mannose. GTP + D-Mannose 1-phosphate <=> Diphosphate + GDP-mannose (R00885, EC 2.7.7.13). Catalysed by mannose-1-phosphate guanylyltransferase: TBFG_13293.
* Anthraniloyl-CoA <=> 2-Methylquinolin-4-ol. Anthraniloyl-CoA + 2 Malonyl-CoA <=> 2-Methylquinolin-4-ol + 3 CO2 + 3 CoA (R12049, EC 2.3.1.-). Catalysed by acyl carrier protein: TBFG_11374, TBFG_12273.
* Indoleglycerol phosphate <=> Indole. Indoleglycerol phosphate <=> Indole + D-Glyceraldehyde 3-phosphate (R02340, EC 4.2.1.20). Catalysed by tryptophan synthase alpha chain: TBFG_11629; tryptophan synthase beta chain: TBFG_11628.
* L-Methionine <=> S-Adenosyl-L-methionine. Orthophosphate + Diphosphate + S-Adenosyl-L-methionine <=> ATP + L-Methionine + H2O (R00177, EC 2.5.1.6). Catalysed by S-adenosylmethionine synthetase: TBFG_11421.
* L-4-Hydroxyphenylglycine + L-Arginine + L-Serine <=> Nocardicin G. 5 ATP + 3 L-4-Hydroxyphenylglycine + L-Arginine + L-Serine + H2O <=> 5 AMP + 5 Diphosphate + Nocardicin G + L-4-Hydroxyphenylglycyl-L-arginine (R10880). Catalysed by MbtH protein: TBFG_12402.
* Fe-coproporphyrin III <=> Heme. Fe-coproporphyrin III + 2 Hydrogen peroxide <=> Heme + 2 CO2 + 4 H2O (R11522, EC 1.3.98.5). Catalysed by hydrogen peroxide-dependent heme synthase: TBFG_12691.
* L-Arogenate <=> L-Phenylalanine. L-Arogenate <=> L-Phenylalanine + H2O + CO2 (R00691, EC 4.2.1.51). Catalysed by prephenate dehydratase: TBFG_13872.
* Lanosterol <=> 4,4-Dimethyl-5alpha-cholesta-8,14,24-trien-3beta-ol. Lanosterol + 6 Reduced ferredoxin + 6 H+ + 3 Oxygen <=> 4,4-Dimethyl-5alpha-cholesta-8,14,24-trien-3beta-ol + Formate + 6 Oxidized ferredoxin + 4 H2O (R12323, EC 1.14.15.36). Catalysed by sterol 14alpha-demethylase: TBFG_10779.
* Acyl-carrier protein + Malonyl-CoA <=> Malonyl-[acyl-carrier protein]. Malonyl-CoA + Acyl-carrier protein <=> CoA + Malonyl-[acyl-carrier protein] (R01626, EC 2.3.1.39). Catalysed by [acyl-carrier-protein] S-malonyltransferase: TBFG_10662, TBFG_12272.
* Links Long-chain acyl-[acyl-carrier protein] + Malonyl-[acyl-carrier protein] and Acyl-carrier protein + Long-chain 3-oxoacyl-[acyl-carrier protein]. Long-chain acyl-[acyl-carrier protein] + Malonyl-[acyl-carrier protein] <=> Long-chain 3-oxoacyl-[acyl-carrier protein] + CO2 + Acyl-carrier protein (R13258, EC 2.3.1.293). Catalysed by meromycolic acid 3-oxoacyl-[acyl-carrier protein] synthase I: TBFG_12274.
* Links Very-long-chain acyl-[acyl-carrier protein] + Malonyl-[acyl-carrier protein] and Acyl-carrier protein + Very-long-chain 3-oxoacyl-[acyl-carrier protein]. Very-long-chain acyl-[acyl-carrier protein] + Malonyl-[acyl-carrier protein] <=> Very-long-chain 3-oxoacyl-[acyl-carrier protein] + CO2 + Acyl-carrier protein (R13262, EC 2.3.1.293). Catalysed by meromycolic acid 3-oxoacyl-[acyl-carrier protein] synthase I: TBFG_12274.
* Ultra-long-chain mono-unsaturated acyl-[acyl-carrier protein] + Malonyl-[acyl-carrier protein] <=> Ultra-long-chain mono-unsaturated 3-oxo-fatty acyl-[acyl-carrier protein]. Ultra-long-chain mono-unsaturated acyl-[acyl-carrier protein] + Malonyl-[acyl-carrier protein] <=> Ultra-long-chain mono-unsaturated 3-oxo-fatty acyl-[acyl-carrier protein] + CO2 + Acyl-carrier protein (R13266, EC 2.3.1.293). Catalysed by meromycolic acid 3-oxoacyl-[acyl-carrier protein] synthase I: TBFG_12274.
* Ultra-long-chain mono-unsaturated 3-oxo-fatty acyl-[acyl-carrier protein] <=> Ultra-long-chain mono-unsaturated (3R)-3-hydroxyacyl-[acyl-carrier protein]. Ultra-long-chain mono-unsaturated (3R)-3-hydroxyacyl-[acyl-carrier protein] + NADP+ <=> Ultra-long-chain mono-unsaturated 3-oxo-fatty acyl-[acyl-carrier protein] + NADPH + H+ (R13267, EC 1.1.1.-). Catalysed by meromycolic acid 3-oxoacyl-[acyl-carrier protein] reductase: TBFG_11512.
* Ultra-long-chain mono-unsaturated (3R)-3-hydroxyacyl-[acyl-carrier protein] <=> Ultra-long-chain mono-unsaturated trans-2-enoyl-[acyl-carrier protein]. Ultra-long-chain mono-unsaturated (3R)-3-hydroxyacyl-[acyl-carrier protein] <=> Ultra-long-chain mono-unsaturated trans-2-enoyl-[acyl-carrier protein] + H2O (R13268, EC 4.2.1.-). Catalysed by meromycolic acid (3R)-3-hydroxyacyl-[acyl-carrier protein] dehydratase HadA: TBFG_10648; meromycolic acid (3R)-3-hydroxyacyl-[acyl-carrier protein] dehydratase HadB: TBFG_10649.
* Ultra-long-chain mono-unsaturated trans-2-enoyl-[acyl-carrier protein] <=> Ultra-long-chain mono-unsaturated acyl-[acyl-carrier protein]. Ultra-long-chain mono-unsaturated acyl-[acyl-carrier protein] + NAD+ <=> Ultra-long-chain mono-unsaturated trans-2-enoyl-[acyl-carrier protein] + NADH + H+ (R13269, EC 1.3.1.118). Catalysed by meromycolic acid enoyl-[acyl-carrier protein] reductase: TBFG_11513.
* Ultra-long-chain di-unsaturated acyl-[acyl-carrier protein] + Malonyl-[acyl-carrier protein] <=> Ultra-long-chain di-unsaturated 3-oxo-fatty acyl-[acyl-carrier protein]. Ultra-long-chain di-unsaturated acyl-[acyl-carrier protein] + Malonyl-[acyl-carrier protein] <=> Ultra-long-chain di-unsaturated 3-oxo-fatty acyl-[acyl-carrier protein] + CO2 + Acyl-carrier protein (R13270, EC 2.3.1.294). Catalysed by meromycolic acid 3-oxoacyl-[acyl-carrier protein] synthase II: TBFG_12275.
* Ultra-long-chain di-unsaturated 3-oxo-fatty acyl-[acyl-carrier protein] <=> Ultra-long-chain di-unsaturated (3R)-3-hydroxyacyl-[acyl-carrier protein]. Ultra-long-chain di-unsaturated (3R)-3-hydroxyacyl-[acyl-carrier protein] + NADP+ <=> Ultra-long-chain di-unsaturated 3-oxo-fatty acyl-[acyl-carrier protein] + NADPH + H+ (R13271, EC 1.1.1.-). Catalysed by meromycolic acid 3-oxoacyl-[acyl-carrier protein] reductase: TBFG_11512.
* Ultra-long-chain di-unsaturated (3R)-3-hydroxyacyl-[acyl-carrier protein] <=> Ultra-long-chain di-unsaturated trans-2-enoyl-[acyl-carrier protein]. Ultra-long-chain di-unsaturated (3R)-3-hydroxyacyl-[acyl-carrier protein] <=> Ultra-long-chain di-unsaturated trans-2-enoyl-[acyl-carrier protein] + H2O (R13272, EC 4.2.1.-). Catalysed by meromycolic acid (3R)-3-hydroxyacyl-[acyl-carrier protein] dehydratase HadB: TBFG_10649; meromycolic acid (3R)-3-hydroxyacyl-[acyl-carrier protein] dehydratase HadC: TBFG_10650; meromycolic acid (3R)-3-hydroxyacyl-[acyl-carrier protein] dehydratase HadD: TBFG_10515.
* Ultra-long-chain di-unsaturated trans-2-enoyl-[acyl-carrier protein] <=> Ultra-long-chain di-unsaturated acyl-[acyl-carrier protein]. Ultra-long-chain di-unsaturated acyl-[acyl-carrier protein] + NAD+ <=> Ultra-long-chain di-unsaturated trans-2-enoyl-[acyl-carrier protein] + NADH + H+ (R13273, EC 1.3.1.118). Catalysed by meromycolic acid enoyl-[acyl-carrier protein] reductase: TBFG_11513.
* Acetyl-CoA <=> Malonyl-CoA. ATP + Acetyl-CoA + HCO3- <=> ADP + Orthophosphate + Malonyl-CoA (R00742, EC 6.4.1.2). Catalysed by acetyl-CoA carboxylase biotin carboxyl carrier protein: TBFG_13247; acetyl-CoA/propionyl-CoA/long-chain acyl-CoA carboxylase, biotin carboxylase, biotin carboxyl carrier protein: TBFG_13314; acetyl-CoA/propionyl-CoA carboxylase carboxyl transferase subunit: TBFG_12276.
* Acetaldehyde <=> Acetate. Acetaldehyde + NAD+ + H2O <=> Acetate + NADH + H+ (R00710, EC 1.2.1.3). Catalysed by aldehyde dehydrogenase (NAD+): TBFG_10148, TBFG_10225, TBFG_10783.
* Acetate <=> Acetyl-CoA. ATP + Acetate + CoA <=> AMP + Diphosphate + Acetyl-CoA (R00235, EC 6.2.1.1). Catalysed by acetyl-CoA synthetase: TBFG_13698.
* Propanoyl-CoA + Acetyl-CoA <=> 2-Methylacetoacetyl-CoA. Propanoyl-CoA + Acetyl-CoA <=> CoA + 2-Methylacetoacetyl-CoA (R00927, EC 2.3.1.16). Catalysed by acetyl-CoA acyltransferase: TBFG_13579, TBFG_13589, TBFG_12803.
* cis-beta-D-Glucosyl-2-hydroxycinnamate <=> cis-2-Hydroxycinnamate. cis-beta-D-Glucosyl-2-hydroxycinnamate + H2O <=> cis-2-Hydroxycinnamate + D-Glucose (R04998, EC 3.2.1.21). Catalysed by beta-glucosidase: TBFG_10187.
* Acetaldehyde <=> Acetate. Acetaldehyde + NADP+ + H2O <=> Acetate + NADPH + H+ (R00711, EC 1.2.1.-). Catalysed by aldehyde dehydrogenase: TBFG_10465.
* Malonyl-CoA <=> Dodecanoyl-[acyl-carrier protein]. Malonyl-CoA + Acetyl-CoA <=> Dodecanoyl-[acyl-carrier protein] (R11671). Catalysed by 3-oxoacyl-[acyl-carrier protein] reductase: TBFG_10245, TBFG_11380; [acyl-carrier-protein] S-malonyltransferase: TBFG_10662, TBFG_12272.
* Pyruvate <=> Phosphoenolpyruvate. ATP + Pyruvate <=> ADP + Phosphoenolpyruvate (R00200, EC 2.7.1.40). Catalysed by pyruvate kinase: TBFG_11633.
* Pyruvate <=> Acetyl-CoA. Pyruvate + CoA + NAD+ <=> Acetyl-CoA + CO2 + NADH + H+ (R00209, EC 1.2.1.104). Catalysed by pyruvate dehydrogenase E1 component: TBFG_12270; dihydrolipoyl dehydrogenase: TBFG_10469; pyruvate dehydrogenase E2 component (dihydrolipoyllysine-residue acetyltransferase): TBFG_12243.
* Pyruvate <=> Acetyl-CoA. 2 Reduced ferredoxin + Acetyl-CoA + CO2 + 2 H+ <=> 2 Oxidized ferredoxin + Pyruvate + CoA (R01196, EC 1.2.7.11). Catalysed by 2-oxoglutarate/2-oxoacid ferredoxin oxidoreductase subunit alpha: TBFG_12480; 2-oxoglutarate/2-oxoacid ferredoxin oxidoreductase subunit beta: TBFG_12479.
* Oxaloacetate <=> Phosphoenolpyruvate. GTP + Oxaloacetate <=> GDP + Phosphoenolpyruvate + CO2 (R00431, EC 4.1.1.32). Catalysed by phosphoenolpyruvate carboxykinase (GTP): TBFG_10213.
* Oxaloacetate <=> Phosphoenolpyruvate. ITP + Oxaloacetate <=> IDP + Phosphoenolpyruvate + CO2 (R00726, EC 4.1.1.32). Catalysed by phosphoenolpyruvate carboxykinase (GTP): TBFG_10213.
* Sinapyl alcohol <=> Syringyl lignin (R03919, EC 1.11.1.21). Catalysed by catalase-peroxidase: TBFG_11937.
* Dopamine <=> 3,4-Dihydroxyphenylacetaldehyde. Dopamine + H2O + Oxygen <=> 3,4-Dihydroxyphenylacetaldehyde + Ammonia + Hydrogen peroxide (R04300, EC 1.4.3.4). Catalysed by monoamine oxidase: TBFG_13191.
* L-Tyrosine <=> 3-(4-Hydroxyphenyl)pyruvate. L-Tyrosine + 2-Oxoglutarate <=> 3-(4-Hydroxyphenyl)pyruvate + L-Glutamate (R00734, EC 2.6.1.9). Catalysed by histidinol-phosphate aminotransferase: TBFG_11616, TBFG_12260, TBFG_13806.
* Coniferyl alcohol <=> Guaiacyl lignin (R02596, EC 1.11.1.21). Catalysed by catalase-peroxidase: TBFG_11937.
* 4-Coumaryl alcohol <=> p-Hydroxyphenyl lignin (R04007, EC 1.11.1.21). Catalysed by catalase-peroxidase: TBFG_11937.
* Isopentenyl diphosphate + Geranyl diphosphate <=> 2-cis,6-trans-Farnesyl diphosphate. Geranyl diphosphate + Isopentenyl diphosphate <=> 2-cis,6-trans-Farnesyl diphosphate + Diphosphate (R08528, EC 2.5.1.68). Catalysed by short-chain Z-isoprenyl diphosphate synthase: TBFG_11104.
* 2-cis,6-trans-Farnesyl diphosphate <=> trans,octacis-Decaprenyl diphosphate. 2-cis,6-trans-Farnesyl diphosphate + 7 Isopentenyl diphosphate <=> trans,octacis-Decaprenyl diphosphate + 7 Diphosphate (R09244, EC 2.5.1.86). Catalysed by trans,polycis-decaprenyl diphosphate synthase: TBFG_12387.
* Dimethylallyl diphosphate <=> tRNA containing 6-isopentenyladenosine. Dimethylallyl diphosphate + tRNA adenine <=> Diphosphate + tRNA containing 6-isopentenyladenosine (R01122, EC 2.5.1.75). Catalysed by tRNA dimethylallyltransferase: TBFG_12740.
* Dimethylallyl diphosphate <=> 1-Hydroxy-2-methyl-2-butenyl 4-diphosphate. Dimethylallyl diphosphate + 2 Oxidized ferredoxin + H2O <=> 1-Hydroxy-2-methyl-2-butenyl 4-diphosphate + 2 Reduced ferredoxin + 2 H+ (R08210, EC 1.17.7.4). Catalysed by 4-hydroxy-3-methylbut-2-en-1-yl diphosphate reductase: TBFG_11132, TBFG_13416.
* 2,3-Dihydroxybenzoate <=> Enterochelin. 6 ATP + 3 2,3-Dihydroxybenzoate + 3 L-Serine <=> Enterochelin + 6 AMP + 6 Diphosphate (R07644, EC 6.3.2.14). Catalysed by enterobactin synthetase component D / holo-[acyl-carrier protein] synthase: TBFG_12807.
* Isochorismate <=> Salicylate. Isochorismate <=> Salicylate + Pyruvate (R06602, EC 4.2.99.21). Catalysed by salicylate synthetase: TBFG_12411.
* L-Valine <=> 3-Methyl-2-oxobutanoic acid. L-Valine + Pyruvate <=> 3-Methyl-2-oxobutanoic acid + L-Alanine (R01215, EC 2.6.1.66). Catalysed by alanine-synthesizing transaminase: TBFG_10342.
* 2-Oxoglutarate <=> Succinyl-CoA. 2 Reduced ferredoxin + Succinyl-CoA + CO2 + 2 H+ <=> 2 Oxidized ferredoxin + 2-Oxoglutarate + CoA (R01197, EC 1.2.7.11, 1.2.7.3). Catalysed by 2-oxoglutarate/2-oxoacid ferredoxin oxidoreductase subunit alpha: TBFG_12480; 2-oxoglutarate/2-oxoacid ferredoxin oxidoreductase subunit beta: TBFG_12479.
* 2-Oxoglutarate <=> Succinyl-CoA. 2-Oxoglutarate + CoA + NAD+ <=> Succinyl-CoA + CO2 + NADH + H+ (R08549, EC 1.2.1.105). Catalysed by dihydrolipoyl dehydrogenase: TBFG_10469; multifunctional 2-oxoglutarate metabolism enzyme: TBFG_11274.
* L-Glutamate <=> 2-Oxoglutarate. 2 L-Glutamate + NADP+ <=> L-Glutamine + 2-Oxoglutarate + NADPH + H+ (R00114, EC 1.4.1.13). Catalysed by glutamate synthase (NADPH) large chain: TBFG_13895; glutamate synthase (NADPH) small chain: TBFG_13894.
* L-Glutamate <=> L-Glutamyl 5-phosphate. ATP + L-Glutamate <=> ADP + L-Glutamyl 5-phosphate (R00239, EC 2.7.2.11). Catalysed by glutamate 5-kinase: TBFG_12466.
* L-Glutamate <=> N-Acetyl-L-glutamate. Acetyl-CoA + L-Glutamate <=> CoA + N-Acetyl-L-glutamate (R00259, EC 2.3.1.1). Catalysed by amino-acid N-acetyltransferase: TBFG_12760; glutamate N-acetyltransferase / amino-acid N-acetyltransferase: TBFG_11671; N-acetylglutamate synthase: TBFG_10433.
* N-Acetyl-L-glutamate <=> N-Acetyl-L-glutamate 5-phosphate. ATP + N-Acetyl-L-glutamate <=> ADP + N-Acetyl-L-glutamate 5-phosphate (R02649, EC 2.7.2.8). Catalysed by acetylglutamate kinase: TBFG_11672.
* Uroporphyrinogen I <=> Coproporphyrinogen I. Uroporphyrinogen I <=> Coproporphyrinogen I + 4 CO2 (R04972, EC 4.1.1.37). Catalysed by uroporphyrinogen decarboxylase: TBFG_12693.
* Coproporphyrinogen III <=> Coproporphyrin III. Coproporphyrinogen III + 3 Oxygen <=> Coproporphyrin III + 3 Hydrogen peroxide (R04178, EC 1.3.3.15). Catalysed by protoporphyrinogen/coproporphyrinogen III oxidase: TBFG_12692.
* Protoporphyrin <=> Magnesium protoporphyrin. ATP + Protoporphyrin + Magnesium cation + H2O <=> ADP + Orthophosphate + Magnesium protoporphyrin + 2 H+ (R03877, EC 6.6.1.1). Catalysed by magnesium chelatase subunit D: TBFG_12865; magnesium chelatase subunit I: TBFG_10976.
* Heme <=> Heme O. Heme + H2O + trans,trans-Farnesyl diphosphate <=> Heme O + Diphosphate (R07411, EC 2.5.1.141). Catalysed by heme o synthase: TBFG_11479.
* Heme O <=> Heme A. Heme O + H2O + 2 Acceptor <=> Heme A + 2 Reduced acceptor (R07412, EC 1.17.99.9). Catalysed by heme a synthase: TBFG_11484.
* 3-Phospho-D-glycerate <=> 3-Phospho-D-glyceroyl phosphate. ATP + 3-Phospho-D-glycerate <=> ADP + 3-Phospho-D-glyceroyl phosphate (R01512, EC 2.7.2.3). Catalysed by phosphoglycerate kinase: TBFG_11465.
* 3-Phospho-D-glycerate <=> 3-Phosphonooxypyruvate. 3-Phospho-D-glycerate + NAD+ <=> 3-Phosphonooxypyruvate + NADH + H+ (R01513, EC 1.1.1.95). Catalysed by D-3-phosphoglycerate dehydrogenase / 2-oxoglutarate reductase: TBFG_10742, TBFG_13011.
* L-Serine <=> Pyruvate. L-Serine <=> Pyruvate + Ammonia (R00220, EC 4.3.1.17, 4.3.1.19). Catalysed by L-serine dehydratase: TBFG_10069; threonine dehydratase: TBFG_11591.
* L-Serine <=> O-Phospho-L-serine. O-Phospho-L-serine + H2O <=> L-Serine + Orthophosphate (R00582, EC 3.1.3.3). Catalysed by phosphoserine phosphatase: TBFG_13058.
* O-Phospho-L-serine <=> 3-Phosphonooxypyruvate. O-Phospho-L-serine + 2-Oxoglutarate <=> 3-Phosphonooxypyruvate + L-Glutamate (R04173, EC 2.6.1.52). Catalysed by phosphoserine aminotransferase: TBFG_10901.
* L-Serine <=> L-Cysteine. L-Serine + Hydrogen sulfide <=> L-Cysteine + H2O (R00891, EC 4.2.1.22). Catalysed by cystathionine beta-synthase: TBFG_11095.
* L-Serine <=> L-Cystathionine. L-Serine + L-Homocysteine <=> L-Cystathionine + H2O (R01290, EC 4.2.1.22). Catalysed by cystathionine beta-synthase: TBFG_11095.
* L-Cystathionine <=> L-Homocysteine. L-Cystathionine + H2O <=> L-Homocysteine + Ammonia + Pyruvate (R01286, EC 4.4.1.13). Catalysed by cysteine-S-conjugate beta-lyase: TBFG_10075, TBFG_12317.
* L-Homocysteine <=> L-Methionine. 5-Methyltetrahydrofolate + L-Homocysteine <=> Tetrahydrofolate + L-Methionine (R00946, EC 2.1.1.13). Catalysed by 5-methyltetrahydrofolate--homocysteine methyltransferase: TBFG_12156.
* 2-(2'-Methylthio)ethylmalic acid <=> 3-(2'-Methylthio)ethylmalic acid (R08620, EC 4.2.1.170). Catalysed by 3-isopropylmalate/(R)-2-methylmalate dehydratase large subunit: TBFG_13003.
* 2-Oxo-5-methylthiopentanoic acid <=> Homomethionine. 2-Oxo-5-methylthiopentanoic acid + L-Amino acid <=> Homomethionine + 2-Oxo acid (R08622, EC 2.6.1.-). Catalysed by branched-chain amino acid aminotransferase: TBFG_12238.
* L-Homocysteine <=> L-Methionine. 5-Methyltetrahydropteroyltri-L-glutamate + L-Homocysteine <=> Tetrahydropteroyltri-L-glutamate + L-Methionine (R04405, EC 2.1.1.14). Catalysed by 5-methyltetrahydropteroyltriglutamate--homocysteine methyltransferase: TBFG_11156.
* L-Homocysteine <=> L-Methionine. S-Methyl-L-methionine + L-Homocysteine <=> 2 L-Methionine (R11063, EC 2.1.1.10). Catalysed by homocysteine S-methyltransferase: TBFG_12483.
* D-Glycerate <=> 2-Phospho-D-glycerate. D-Glycerate + ATP <=> 2-Phospho-D-glycerate + ADP (R08572, EC 2.7.1.165). Catalysed by glycerate 2-kinase: TBFG_12233.
* 2-Phospho-D-glycerate <=> Phosphoenolpyruvate. 2-Phospho-D-glycerate <=> Phosphoenolpyruvate + H2O (R00658, EC 4.2.1.11). Catalysed by enolase 1/2/3: TBFG_11041.
* 2-Phospho-D-glycerate <=> 3-Phospho-D-glycerate (R01518, EC 5.4.2.11). Catalysed by 2,3-bisphosphoglycerate-dependent phosphoglycerate mutase: TBFG_10497.
* Ammonia <=> L-Glutamine. L-Glutamine + H2O <=> L-Glutamate + Ammonia (R00256, EC 3.5.1.2, 6.3.5.5). Catalysed by carbamoyl-phosphate synthase large subunit: TBFG_11413; carbamoyl-phosphate synthase small subunit: TBFG_11412; phosphoribosylformylglycinamidine synthase subunit PurQ / glutaminase: TBFG_10804.
* L-Proline <=> (S)-1-Pyrroline-5-carboxylate. L-Proline + NAD+ <=> (S)-1-Pyrroline-5-carboxylate + NADH + H+ (R01248, EC 1.5.1.2). Catalysed by pyrroline-5-carboxylate reductase: TBFG_10509.
* L-Proline <=> (S)-1-Pyrroline-5-carboxylate. L-Proline + NADP+ <=> (S)-1-Pyrroline-5-carboxylate + NADPH + H+ (R01251, EC 1.5.1.2). Catalysed by pyrroline-5-carboxylate reductase: TBFG_10509.
* L-Proline <=> (S)-1-Pyrroline-5-carboxylate. L-Proline + Quinone <=> (S)-1-Pyrroline-5-carboxylate + Hydroquinone (R01253, EC 1.5.5.2). Catalysed by proline dehydrogenase: TBFG_11212.
* ATP + Glycerol <=> ADP + sn-Glycerol 3-phosphate (R00847, EC 2.7.1.30). Catalysed by glycerol kinase: TBFG_13727.
* Links sn-Glycerol 3-phosphate and Glycerol. sn-Glycerol 3-phosphate + H2O <=> Glycerol + Orthophosphate (R00841, EC 3.1.3.21). Catalysed by glycerol-1-phosphatase: TBFG_11708.
* Links 1-Acylglycerol and Glycerol. 1-Acylglycerol + H2O <=> Glycerol + Fatty acid (R01351, EC 3.1.1.23). Catalysed by acylglycerol lipase: TBFG_10184.
* Links D-Glyceraldehyde and D-Glycerate. D-Glyceraldehyde + NAD+ + H2O <=> D-Glycerate + NADH + H+ (R01752, EC 1.2.1.3). Catalysed by aldehyde dehydrogenase (NAD+): TBFG_10148, TBFG_10225, TBFG_10783.
* Links Triacylglycerol and 1,2-Diacyl-sn-glycerol. Triacylglycerol + H2O <=> 1,2-Diacyl-sn-glycerol + Fatty acid (R02250, EC 3.1.1.3). Catalysed by triacylglycerol lipase: TBFG_13114.
* CDP-diacylglycerol <=> Phosphatidylserine. CDP-diacylglycerol + L-Serine <=> CMP + Phosphatidylserine (R01800, EC 2.7.8.8). Catalysed by CDP-diacylglycerol---serine O-phosphatidyltransferase: TBFG_10441.
* Phosphatidylserine <=> Phosphatidylethanolamine. Phosphatidylserine <=> Phosphatidylethanolamine + CO2 (R02055, EC 4.1.1.65). Catalysed by phosphatidylserine decarboxylase: TBFG_10442.
* Phosphatidate <=> CDP-diacylglycerol. CTP + Phosphatidate <=> Diphosphate + CDP-diacylglycerol (R01799, EC 2.7.7.41). Catalysed by phosphatidate cytidylyltransferase: TBFG_12895.
* Phosphatidate <=> 1-Acyl-sn-glycerol 3-phosphate. Phosphatidate + CoA <=> 1-Acyl-sn-glycerol 3-phosphate + Acyl-CoA (R02241, EC 2.3.1.51). Catalysed by 1-acyl-sn-glycerol-3-phosphate acyltransferase: TBFG_12210.
* Phosphatidylcholine <=> 1,2-Diacyl-sn-glycerol. Phosphatidylcholine + H2O <=> 1,2-Diacyl-sn-glycerol + Choline phosphate (R01312, EC 3.1.4.3). Catalysed by phospholipase C: TBFG_11775, TBFG_12373, TBFG_12374, TBFG_12375.
* 1,2-Diacyl-sn-glycerol <=> Phosphatidate. ATP + 1,2-Diacyl-sn-glycerol <=> ADP + Phosphatidate (R02240, EC 2.7.1.107). Catalysed by diacylglycerol kinase (ATP): TBFG_12281.
* Links Triacylglycerol and 1,2-Diacyl-sn-glycerol. Triacylglycerol + CoA <=> 1,2-Diacyl-sn-glycerol + Acyl-CoA (R02251, EC 2.3.1.20). Catalysed by wax synthase / diacylglycerol O-acyltransferase: TBFG_10223, TBFG_10914, TBFG_11454, TBFG_11786, TBFG_12307, TBFG_12505, TBFG_13104, TBFG_13105, TBFG_13151, TBFG_13263, TBFG_13407, TBFG_13515, TBFG_13766, TBFG_13772; diacylglycerol O-acyltransferase / trehalose O-mycolyltransferase / mycolyltransferase Ag85: TBFG_10130, TBFG_11914, TBFG_13838.
* Phosphatidylethanolamine <=> 1,2-Diacyl-sn-glycerol. Phosphatidylethanolamine + H2O <=> 1,2-Diacyl-sn-glycerol + Ethanolamine phosphate (R02052, EC 3.1.4.3). Catalysed by phospholipase C: TBFG_11775, TBFG_12373, TBFG_12374, TBFG_12375.
* ADP <=> ATP. ATP + NDP <=> ADP + Nucleoside triphosphate (R00331, EC 2.7.4.6). Catalysed by nucleoside-diphosphate kinase: TBFG_12472.
* L-Ornithine <=> L-Glutamate 5-semialdehyde. L-Ornithine + 2-Oxoglutarate <=> L-Glutamate 5-semialdehyde + L-Glutamate (R00667, EC 2.6.1.13). Catalysed by ornithine--oxo-acid transaminase: TBFG_12345.
* L-Glutamate 5-semialdehyde <=> L-Glutamyl 5-phosphate. L-Glutamate 5-semialdehyde + Orthophosphate + NADP+ <=> L-Glutamyl 5-phosphate + NADPH + H+ (R03313, EC 1.2.1.41). Catalysed by glutamate-5-semialdehyde dehydrogenase: TBFG_12455.
* N-Acetyl-L-glutamate 5-semialdehyde <=> N-Acetyl-L-glutamate 5-phosphate. N-Acetyl-L-glutamate 5-semialdehyde + Orthophosphate + NADP+ <=> N-Acetyl-L-glutamate 5-phosphate + NADPH + H+ (R03443, EC 1.2.1.38). Catalysed by N-acetyl-gamma-glutamyl-phosphate reductase: TBFG_11670.
* S-Adenosylmethioninamine + Putrescine <=> Spermidine. S-Adenosylmethioninamine + Putrescine <=> 5'-Methylthioadenosine + Spermidine (R01920, EC 2.5.1.16). Catalysed by spermidine synthase: TBFG_12620.
* sn-Glycerol 3-phosphate <=> Glycerone phosphate. sn-Glycerol 3-phosphate + NAD+ <=> Glycerone phosphate + NADH + H+ (R00842, EC 1.1.1.94). Catalysed by glycerol-3-phosphate dehydrogenase (NAD(P)+): TBFG_10574, TBFG_12997.
* sn-Glycerol 3-phosphate <=> Glycerone phosphate. sn-Glycerol 3-phosphate + NADP+ <=> Glycerone phosphate + NADPH + H+ (R00844, EC 1.1.1.94). Catalysed by glycerol-3-phosphate dehydrogenase (NAD(P)+): TBFG_10574, TBFG_12997.
* sn-Glycerol 3-phosphate <=> Glycerone phosphate. sn-Glycerol 3-phosphate + FAD <=> Glycerone phosphate + FADH2 (R00848, EC 1.1.5.3). Catalysed by glycerol-3-phosphate dehydrogenase: TBFG_12278, TBFG_13331.

This pathway is Biosynthesis of secondary metabolites - Mycobacterium tuberculosis F11.
KEGG pathway mtf01110
